A KEGG organism pathway
Organism: Streptococcus milleri (Prokaryotes > Bacteria > Bacilli > Streptococcus) (part 4 of 4)
Derived from the reference map by orthology, which does not show that the pathway is active here.

Further reactions
  Biotin <=> Biotinyl-5'-AMP. ATP + Biotin <=> Diphosphate + Biotinyl-5'-AMP (R01074, EC 6.3.4.15). Catalysed by BirA family transcriptional regulator, biotin operon repressor / biotin---[acetyl-CoA-carboxylase] ligase: birA (NCTC11169_00993).
  Biotinyl-5'-AMP <=> Holo-[carboxylase]. Biotinyl-5'-AMP + Apo-[carboxylase] <=> AMP + Holo-[carboxylase] (R05145, EC 6.3.4.15). Catalysed by BirA family transcriptional regulator, biotin operon repressor / biotin---[acetyl-CoA-carboxylase] ligase: birA.
  Starch <=> Dextrin. Starch <=> Dextrin + Maltose (R02112, EC 3.2.1.1). Catalysed by alpha-amylase: amy (NCTC11169_00966).
  Maltodextrin <=> Maltose. Maltodextrin + H2O <=> Maltose (R11262, EC 3.2.1.1). Catalysed by alpha-amylase: amy.
  Maltose <=> D-Glucose. Amylose + n D-Glucose <=> n Maltose (R05196, EC 2.4.1.25). Catalysed by 4-alpha-glucanotransferase: malQ.
  S-Adenosyl-L-homocysteine <=> S-Inosyl-L-homocysteine. S-Adenosyl-L-homocysteine + H2O <=> S-Inosyl-L-homocysteine + Ammonia (R00193, EC 3.5.4.28). Catalysed by 5-methylthioadenosine/S-adenosylhomocysteine deaminase: mtaD.
  Tetrahydrobiopterin <=> 7,8-Dihydrobiopterin. Tetrahydrobiopterin + NADP+ <=> 7,8-Dihydrobiopterin + NADPH + H+ (R11765, EC 1.5.1.3). Catalysed by dihydrofolate reductase: folA.
  N-Acetylneuraminate <=> N-Acetyl-D-mannosamine. N-Acetylneuraminate <=> N-Acetyl-D-mannosamine + Pyruvate (R01811, EC 4.1.3.3). Catalysed by N-acetylneuraminate lyase: nanA (NCTC11169_00091).
  Propanoate <=> Propanoyl phosphate. ATP + Propanoate <=> ADP + Propanoyl phosphate (R01353, EC 2.7.2.1). Catalysed by acetate kinase: ackA.
  D-Galactosamine 6-phosphate <=> D-Tagatose 6-phosphate. D-Galactosamine 6-phosphate + H2O <=> D-Tagatose 6-phosphate + Ammonia (R08365, EC 3.5.99.-). Catalysed by D-galactosamine 6-phosphate deaminase/isomerase: agaS (NCTC11169_00074).
  D-Tagatose 6-phosphate <=> D-Tagatose 1,6-bisphosphate. D-Tagatose 6-phosphate + ATP <=> D-Tagatose 1,6-bisphosphate + ADP (R03236, EC 2.7.1.11, 2.7.1.144). Catalysed by 6-phosphofructokinase 1: pfkA; tagatose 6-phosphate kinase: lacC (NCTC11169_01284).
  D-Tagatose 1,6-bisphosphate <=> D-Glyceraldehyde 3-phosphate. D-Tagatose 1,6-bisphosphate <=> Glycerone phosphate + D-Glyceraldehyde 3-phosphate (R01069, EC 4.1.2.40). Catalysed by tagatose 1,6-diphosphate aldolase: lacD (NCTC11169_00075), lacD1 (NCTC11169_01291).
  D-Tagatose 6-phosphate <=> D-Tagatose 1,6-bisphosphate. CTP + D-Tagatose 6-phosphate <=> CDP + D-Tagatose 1,6-bisphosphate (R03237, EC 2.7.1.11). Catalysed by 6-phosphofructokinase 1: pfkA.
  D-Tagatose 6-phosphate <=> D-Tagatose 1,6-bisphosphate. UTP + D-Tagatose 6-phosphate <=> UDP + D-Tagatose 1,6-bisphosphate (R03238, EC 2.7.1.11). Catalysed by 6-phosphofructokinase 1: pfkA.
  D-Tagatose 6-phosphate <=> D-Tagatose 1,6-bisphosphate. ITP + D-Tagatose 6-phosphate <=> IDP + D-Tagatose 1,6-bisphosphate (R03239, EC 2.7.1.11). Catalysed by 6-phosphofructokinase 1: pfkA.
  myo-Inositol 4-phosphate <=> myo-Inositol. myo-Inositol 4-phosphate + H2O <=> myo-Inositol + Orthophosphate (R01186, EC 3.1.3.25). Catalysed by myo-inositol-1(or 4)-monophosphatase: suhB.
  Glycerone <=> Glycerone phosphate. Phosphoenolpyruvate + Glycerone <=> Pyruvate + Glycerone phosphate (R01012, EC 2.7.1.121). Catalysed by phosphoenolpyruvate---glycerone phosphotransferase subunit DhaK: dhaK (NCTC11169_00063); phosphoenolpyruvate---glycerone phosphotransferase subunit DhaL: dhaL (NCTC11169_00064); phosphoenolpyruvate---glycerone phosphotransferase subunit DhaM: dhaM (NCTC11169_00065).
  Glycerone <=> Glycerol. Glycerol + NAD+ <=> Glycerone + NADH + H+ (R01034, EC 1.1.1.6). Catalysed by glycerol dehydrogenase: gldA (NCTC11169_01188).
  3,4-Dihydroxymandelaldehyde <=> 3,4-Dihydroxyphenylethyleneglycol. 3,4-Dihydroxyphenylethyleneglycol + NAD+ <=> 3,4-Dihydroxymandelaldehyde + NADH + H+ (R04880, EC 1.1.1.1). Catalysed by acetaldehyde dehydrogenase / alcohol dehydrogenase: adhE.
  3'-Phosphoadenylyl sulfate <=> Adenylyl sulfate. 3'-Phosphoadenylyl sulfate + H2O <=> Adenylyl sulfate + Orthophosphate (R00508, EC 3.1.3.7). Catalysed by bifunctional oligoribonuclease and PAP phosphatase NrnA: nrnA (NCTC11169_01250).
  UDP-L-arabinose <=> UDP-L-arabinofuranose (R09009, EC 5.4.99.9). Catalysed by UDP-galactopyranose mutase: glf.
  Lactose <=> Lactose 6'-phosphate. Protein N(pi)-phospho-L-histidine + Lactose <=> Protein histidine + Lactose 6'-phosphate (R04393, EC 2.7.1.207). Catalysed by lactose PTS system EIIA component: lacF_1 (NCTC11169_01280); lactose PTS system EIICB component: lacE (NCTC11169_01279).
  Lactose 6'-phosphate <=> D-Galactose 6-phosphate. Lactose 6'-phosphate + H2O <=> beta-D-Glucose + D-Galactose 6-phosphate (R03256, EC 3.2.1.85). Catalysed by 6-phospho-beta-galactosidase: lacG (NCTC11169_01281).
  D-Galactose 6-phosphate <=> D-Tagatose 6-phosphate (R03240, EC 5.3.1.26). Catalysed by galactose-6-phosphate isomerase: lacA (NCTC11169_01288), lacB (NCTC11169_01289).
  Raffinose <=> Melibiose. Raffinose + H2O <=> Melibiose + D-Fructose (R02410, EC 3.2.1.26). Catalysed by beta-fructofuranosidase: scrB.
  Stachyose <=> D-Gal alpha 1->6D-Gal alpha 1->6D-Glucose. Stachyose + H2O <=> D-Gal alpha 1->6D-Gal alpha 1->6D-Glucose + D-Fructose (R03635, EC 3.2.1.26). Catalysed by beta-fructofuranosidase: scrB.
  sn-Glycerol 3-phosphate <=> Glycerone phosphate. sn-Glycerol 3-phosphate + NAD+ <=> Glycerone phosphate + NADH + H+ (R00842, EC 1.1.1.94). Catalysed by glycerol-3-phosphate dehydrogenase (NAD(P)+): gpsA (NCTC11169_01681).
  sn-Glycerol 3-phosphate <=> Glycerone phosphate. sn-Glycerol 3-phosphate + NADP+ <=> Glycerone phosphate + NADPH + H+ (R00844, EC 1.1.1.94). Catalysed by glycerol-3-phosphate dehydrogenase (NAD(P)+): gpsA.
  sn-Glycerol 3-phosphate <=> Glycerol. ATP + Glycerol <=> ADP + sn-Glycerol 3-phosphate (R00847, EC 2.7.1.30). Catalysed by glycerol kinase: glpK (NCTC11169_01712).
  sn-Glycerol 3-phosphate <=> 1-Acyl-sn-glycerol 3-phosphate. Acyl phosphate + sn-Glycerol 3-phosphate <=> 1-Acyl-sn-glycerol 3-phosphate + Orthophosphate (R12241, EC 2.3.1.275). Catalysed by acyl phosphate:glycerol-3-phosphate acyltransferase: plsY (NCTC11169_00930).
  1,2-Diacyl-sn-glycerol <=> Phosphatidate. ATP + 1,2-Diacyl-sn-glycerol <=> ADP + Phosphatidate (R02240, EC 2.7.1.107). Catalysed by diacylglycerol kinase (ATP): dagK (NCTC11169_00830).
  Diglucosyldiacylglycerol <=> Glycerophosphoglycoglycerolipid. Phosphatidylglycerol + Diglucosyldiacylglycerol <=> 1,2-Diacyl-sn-glycerol + Glycerophosphoglycoglycerolipid (R05081, EC 2.7.8.20). Catalysed by lipoteichoic acid synthase: ltaS2 (NCTC11169_01167).
  1,2-Diacyl-sn-glycerol <=> 1,2-Diacyl-3-alpha-D-glucosyl-sn-glycerol. UDP-glucose + 1,2-Diacyl-sn-glycerol <=> UDP + 1,2-Diacyl-3-alpha-D-glucosyl-sn-glycerol (R10850, EC 2.4.1.337). Catalysed by 1,2-diacylglycerol 3-alpha-glucosyltransferase: mgtA (NCTC11169_00647).
  1,2-Diacyl-3-alpha-D-glucosyl-sn-glycerol <=> alpha-Kojibiosyldiacylglycerol. UDP-glucose + 1,2-Diacyl-3-alpha-D-glucosyl-sn-glycerol <=> UDP + alpha-Kojibiosyldiacylglycerol (R05164, EC 2.4.1.208). Catalysed by 1,2-diacylglycerol-3-alpha-glucose alpha-1,2-glucosyltransferase: cpoA (NCTC11169_00646).
  alpha-Kojibiosyldiacylglycerol <=> Glycerophosphoglycoglycerolipid. Phosphatidylglycerol + alpha-Kojibiosyldiacylglycerol <=> 1,2-Diacyl-sn-glycerol + Glycerophosphoglycoglycerolipid (R10849, EC 2.7.8.20). Catalysed by lipoteichoic acid synthase: ltaS2.
  N-Acetyl-D-glucosamine 6-phosphate <=> D-Glucosamine 6-phosphate. N-Acetyl-D-glucosamine 6-phosphate + H2O <=> D-Glucosamine 6-phosphate + Acetate (R02059, EC 3.5.1.25). Catalysed by N-acetylglucosamine-6-phosphate deacetylase: nagA (NCTC11169_00303).
  N-Acetyl-D-glucosamine 6-phosphate <=> N-Acetyl-D-mannosamine 6-phosphate (R02087, EC 5.1.3.9). Catalysed by N-acylglucosamine-6-phosphate 2-epimerase: nanE (NCTC11169_00085).
  CDP-diacylglycerol <=> Phosphatidylglycerophosphate. CDP-diacylglycerol + sn-Glycerol 3-phosphate <=> CMP + Phosphatidylglycerophosphate (R01801, EC 2.7.8.5). Catalysed by CDP-diacylglycerol---glycerol-3-phosphate 3-phosphatidyltransferase: pgsA (NCTC11169_01874).
  Phosphatidylglycerophosphate <=> Phosphatidylglycerol. Phosphatidylglycerophosphate + H2O <=> Phosphatidylglycerol + Orthophosphate (R02029, EC 3.1.3.27). Catalysed by phosphatidylglycerophosphatase: NCTC11169_01443.
  Cardiolipin <=> Phosphatidylglycerol. 2 Phosphatidylglycerol <=> Cardiolipin + Glycerol (R07390, EC 2.7.8.-). Catalysed by cardiolipin synthase A/B: cls (NCTC11169_01796).
  D-Glucose 6-phosphate <=> D-Glucose. ATP + D-Glucose <=> ADP + D-Glucose 6-phosphate (R00299, EC 2.7.1.2). Catalysed by glucokinase: glcK.
  D-Glucose 6-phosphate <=> D-Fructose 6-phosphate (R00771, EC 5.3.1.9). Catalysed by glucose-6-phosphate isomerase: gpi.
  Cys-Gly <=> Glycine + L-Cysteine. Cys-Gly + H2O <=> L-Cysteine + Glycine (R00899, EC 3.4.11.2). Catalysed by aminopeptidase N: pepN (NCTC11169_01089).
  R-S-Cysteinylglycine <=> S-Substituted L-cysteine. R-S-Cysteinylglycine + H2O <=> S-Substituted L-cysteine + Glycine (R04951, EC 3.4.11.2). Catalysed by aminopeptidase N: pepN.
  Glutathione disulfide <=> Glutathione. 2 Glutathione + NADP+ <=> Glutathione disulfide + NADPH + H+ (R00115, EC 1.8.1.7). Catalysed by glutathione reductase (NADPH): gor (NCTC11169_01072).
  L-Asparagine <=> L-Aspartate. L-Asparagine + H2O <=> L-Aspartate + Ammonia (R00485, EC 3.5.1.1). Catalysed by L-asparaginase: ansB (NCTC11169_01455).
  ITP <=> IMP. ITP + H2O <=> IMP + Diphosphate (R00720, EC 3.6.1.66). Catalysed by XTP/dITP diphosphohydrolase: rdgB.
  ITP <=> IDP. ATP + IDP <=> ADP + ITP (R00722, EC 2.7.4.6). Catalysed by nucleoside-diphosphate kinase: ndk.
  Ethanol <=> Acetaldehyde. Ethanol + NAD+ <=> Acetaldehyde + NADH + H+ (R00754, EC 1.1.1.1). Catalysed by acetaldehyde dehydrogenase / alcohol dehydrogenase: adhE.
  ADP-ribose <=> D-Ribose 5-phosphate. ADP-ribose + H2O <=> AMP + D-Ribose 5-phosphate (R01054, EC 3.6.1.13, 3.6.1.-). Catalysed by ADP-ribose diphosphatase: nudF (NCTC11169_00491).
  Butanal <=> Butanoyl-CoA. Butanal + CoA + NAD+ <=> Butanoyl-CoA + NADH + H+ (R01172, EC 1.2.1.10). Catalysed by acetaldehyde dehydrogenase / alcohol dehydrogenase: adhE.
  L-Asparagine <=> 2-Oxosuccinamate. L-Asparagine + 2-Oxo acid <=> 2-Oxosuccinamate + L-Amino acid (R01346, EC 2.6.1.14). Catalysed by asparagine---oxo-acid transaminase: asp_2 (NCTC11169_00947).
  Deoxycytidine <=> dCMP. dCMP + H2O <=> Deoxycytidine + Orthophosphate (R01664, EC 3.1.3.-). Catalysed by pyrimidine 5'-nucleotidase: yjjG.
  Butanoic acid <=> Butanoyl-CoA. Butanoyl-CoA + Acetate <=> Butanoic acid + Acetyl-CoA (R01179, EC 2.8.3.8). Catalysed by acetate CoA/acetoacetate CoA-transferase alpha subunit: ctfA; acetate CoA/acetoacetate CoA-transferase beta subunit: cftB.
  (R)-S-Lactoylglutathione <=> (R)-Lactate. (R)-S-Lactoylglutathione + H2O <=> Glutathione + (R)-Lactate (R01736, EC 3.1.2.6). Catalysed by hydroxyacylglutathione hydrolase: NCTC11169_00560.
  O-Acetyl-L-homoserine <=> L-Homoserine. Acetyl-CoA + L-Homoserine <=> CoA + O-Acetyl-L-homoserine (R01776, EC 2.3.1.31). Catalysed by homoserine O-succinyltransferase/O-acetyltransferase: metA.
  O-Acetyl-L-homoserine <=> L-Homocysteine. O-Acetyl-L-homoserine + Thiosulfate + Thioredoxin + H+ <=> L-Homocysteine + Sulfite + Thioredoxin disulfide + Acetate (R02026). Catalysed by cystathionine gamma-synthase: metB.
  (S)-Lactaldehyde <=> Methylglyoxal. (S)-Lactaldehyde + NAD+ <=> Methylglyoxal + NADH + H+ (R10715, EC 1.1.1.6). Catalysed by glycerol dehydrogenase: gldA.
  Nicotinamide-beta-riboside <=> Nicotinamide. Nicotinamide-beta-riboside + Orthophosphate <=> Nicotinamide + alpha-D-Ribose 1-phosphate (R02294, EC 2.4.2.1). Catalysed by purine-nucleoside phosphorylase: punA; purine-nucleoside phosphorylase: deoD_1.
  Nicotinamide D-ribonucleotide <=> NAD+. ATP + Nicotinamide D-ribonucleotide <=> Diphosphate + NAD+ (R00137, EC 2.7.7.18). Catalysed by nicotinate-nucleotide adenylyltransferase: nadD.
  Deoxycytidine <=> Deoxyuridine. Deoxycytidine + H2O <=> Deoxyuridine + Ammonia (R02485, EC 3.5.4.5). Catalysed by cytidine deaminase: cdd.
  Deoxyuridine <=> dUMP. ATP + Deoxyuridine <=> ADP + dUMP (R02099, EC 2.7.1.21). Catalysed by thymidine kinase: tdk.
  Deoxyuridine <=> dUMP. dUMP + H2O <=> Deoxyuridine + Orthophosphate (R02102, EC 3.1.3.-). Catalysed by pyrimidine 5'-nucleotidase: yjjG.
  Deoxyuridine <=> Uracil. Deoxyuridine + Orthophosphate <=> Uracil + 2-Deoxy-D-ribose 1-phosphate (R02484, EC 2.4.2.2, 2.4.2.1). Catalysed by pyrimidine-nucleoside phosphorylase: pdp; purine-nucleoside phosphorylase: punA; purine-nucleoside phosphorylase: deoD_1.
  (R)-S-Lactoylglutathione <=> Methylglyoxal. (R)-S-Lactoylglutathione <=> Glutathione + Methylglyoxal (R02530, EC 4.4.1.5). Catalysed by lactoylglutathione lyase: lguL (NCTC11169_00700), NCTC11169_01648.
  beta-D-Fructose 6-phosphate <=> alpha-D-Glucose 6-phosphate. alpha-D-Glucose 6-phosphate <=> beta-D-Fructose 6-phosphate (R02740, EC 5.3.1.9). Catalysed by glucose-6-phosphate isomerase: gpi.
  2-Deoxy-D-ribose 5-phosphate <=> D-Glyceraldehyde 3-phosphate. 2-Deoxy-D-ribose 5-phosphate <=> D-Glyceraldehyde 3-phosphate + Acetaldehyde (R01066, EC 4.1.2.4). Catalysed by deoxyribose-phosphate aldolase: deoC (NCTC11169_00959).
  3-Oxoacyl-[acyl-carrier protein] <=> (3R)-3-Hydroxyacyl-[acyl-carrier protein]. (3R)-3-Hydroxyacyl-[acyl-carrier protein] + NADP+ <=> 3-Oxoacyl-[acyl-carrier protein] + NADPH + H+ (R02767, EC 1.1.1.100). Catalysed by 3-oxoacyl-[acyl-carrier protein] reductase: fabG_1, fabG1.
  (3R)-3-Hydroxyacyl-[acyl-carrier protein] <=> trans-2,3-Dehydroacyl-[acyl-carrier protein]. (3R)-3-Hydroxyacyl-[acyl-carrier protein] <=> trans-2,3-Dehydroacyl-[acyl-carrier protein] + H2O (R10208, EC 4.2.1.59). Catalysed by 3-hydroxyacyl-[acyl-carrier-protein] dehydratase: fabZ.
  UDP-N-acetylmuramoyl-L-alanine <=> UDP-N-acetylmuramoyl-L-alanyl-D-glutamate. ATP + UDP-N-acetylmuramoyl-L-alanine + D-Glutamate <=> ADP + Orthophosphate + UDP-N-acetylmuramoyl-L-alanyl-D-glutamate (R02783, EC 6.3.2.9). Catalysed by UDP-N-acetylmuramoylalanine--D-glutamate ligase: murD (NCTC11169_00408).
  UDP-N-acetylmuramoyl-L-alanyl-D-glutamate <=> UDP-N-acetylmuramoyl-L-alanyl-gamma-D-glutamyl-L-lysine. ATP + UDP-N-acetylmuramoyl-L-alanyl-D-glutamate + L-Lysine <=> ADP + Orthophosphate + UDP-N-acetylmuramoyl-L-alanyl-gamma-D-glutamyl-L-lysine (R02786, EC 6.3.2.7). Catalysed by UDP-N-acetylmuramoyl-L-alanyl-D-glutamate-L-lysine ligase: murE (NCTC11169_00434).
  UDP-N-acetylmuramoyl-L-alanyl-gamma-D-glutamyl-L-lysine <=> UDPMurNAc(oyl-L-Ala-D-gamma-Glu-L-Lys-D-Ala-D-Ala). ATP + UDP-N-acetylmuramoyl-L-alanyl-gamma-D-glutamyl-L-lysine + D-Alanyl-D-alanine <=> ADP + Orthophosphate + UDPMurNAc(oyl-L-Ala-D-gamma-Glu-L-Lys-D-Ala-D-Ala) (R04573, EC 6.3.2.10). Catalysed by UDP-N-acetylmuramoyl-tripeptide--D-alanyl-D-alanine ligase: murF.
  UDPMurNAc(oyl-L-Ala-D-gamma-Glu-L-Lys-D-Ala-D-Ala) <=> MurAc(oyl-L-Ala-D-gamma-Glu-L-Lys-D-Ala-D-Ala)-diphospho-undecaprenol. UDPMurNAc(oyl-L-Ala-D-gamma-Glu-L-Lys-D-Ala-D-Ala) + di-trans,poly-cis-Undecaprenyl phosphate <=> UMP + MurAc(oyl-L-Ala-D-gamma-Glu-L-Lys-D-Ala-D-Ala)-diphospho-undecaprenol (R05629, EC 2.7.8.13). Catalysed by phospho-N-acetylmuramoyl-pentapeptide-transferase: mraY.
  MurAc(oyl-L-Ala-D-gamma-Glu-L-Lys-D-Ala-D-Ala)-diphospho-undecaprenol <=> Undecaprenyl-diphospho-N-acetylmuramoyl-(N-acetylglucosamine)-L-alanyl-gamma-D-glutamyl-L-lysyl-D-alanyl-D-alanine. MurAc(oyl-L-Ala-D-gamma-Glu-L-Lys-D-Ala-D-Ala)-diphospho-undecaprenol + UDP-N-acetyl-alpha-D-glucosamine <=> Undecaprenyl-diphospho-N-acetylmuramoyl-(N-acetylglucosamine)-L-alanyl-gamma-D-glutamyl-L-lysyl-D-alanyl-D-alanine + UDP (R05662, EC 2.4.1.227). Catalysed by UDP-N-acetylglucosamine--N-acetylmuramyl-(pentapeptide) pyrophosphoryl-undecaprenol N-acetylglucosamine transferase: murG.
  Undecaprenyl-diphospho-N-acetylmuramoyl-(N-acetylglucosamine)-L-alanyl-gamma-D-glutamyl-L-lysyl-D-alanyl-D-alanine <=> Undecaprenyl-diphospho-N-acetylmuramoyl-(N-acetylglucosamine)-L-alanyl-D-isoglutaminyl-L-lysyl-D-alanyl-D-alanine. ATP + Undecaprenyl-diphospho-N-acetylmuramoyl-(N-acetylglucosamine)-L-alanyl-gamma-D-glutamyl-L-lysyl-D-alanyl-D-alanine + Ammonia <=> ADP + Orthophosphate + Undecaprenyl-diphospho-N-acetylmuramoyl-(N-acetylglucosamine)-L-alanyl-D-isoglutaminyl-L-lysyl-D-alanyl-D-alanine (R05030, EC 6.3.5.13). Catalysed by lipid II isoglutaminyl synthase (glutamine-hydrolysing): cobQ (NCTC11169_00684); lipid II isoglutaminyl synthase (glutamine-hydrolysing): NCTC11169_00685.
  Undecaprenyl-diphospho-N-acetylmuramoyl-(N-acetylglucosamine)-L-alanyl-gamma-D-glutamyl-L-lysyl-D-alanyl-D-alanine <=> Undecaprenyl-diphospho-N-acetylmuramoyl-(N-acetylglucosamine)-L-alanyl-gamma-D-glutamyl-L-lysyl-(L-alanyl)-D-alanyl-D-alanine. L-Alanyl-tRNA + Undecaprenyl-diphospho-N-acetylmuramoyl-(N-acetylglucosamine)-L-alanyl-gamma-D-glutamyl-L-lysyl-D-alanyl-D-alanine <=> tRNA(Ala) + Undecaprenyl-diphospho-N-acetylmuramoyl-(N-acetylglucosamine)-L-alanyl-gamma-D-glutamyl-L-lysyl-(L-alanyl)-D-alanyl-D-alanine (R08779, EC 2.3.2.10). Catalysed by serine/alanine adding enzyme: murM (NCTC11169_00546).
  Undecaprenyl-diphospho-N-acetylmuramoyl-(N-acetylglucosamine)-L-alanyl-gamma-D-glutamyl-L-lysyl-(L-alanyl)-D-alanyl-D-alanine <=> Undecaprenyl-diphospho-N-acetylmuramoyl-(N-acetylglucosamine)-L-alanyl-gamma-D-glutamyl-L-lysyl-(L-alanyl-L-alanyl)-D-alanyl-D-alanine. L-Alanyl-tRNA + Undecaprenyl-diphospho-N-acetylmuramoyl-(N-acetylglucosamine)-L-alanyl-gamma-D-glutamyl-L-lysyl-(L-alanyl)-D-alanyl-D-alanine <=> tRNA(Ala) + Undecaprenyl-diphospho-N-acetylmuramoyl-(N-acetylglucosamine)-L-alanyl-gamma-D-glutamyl-L-lysyl-(L-alanyl-L-alanyl)-D-alanyl-D-alanine (R08780, EC 2.3.2.-). Catalysed by alanine adding enzyme: murN_1 (NCTC11169_00545).
  XTP <=> Xanthosine 5'-phosphate. XTP + H2O <=> Xanthosine 5'-phosphate + Diphosphate (R02720, EC 3.6.1.66). Catalysed by XTP/dITP diphosphohydrolase: rdgB.
  Pantetheine <=> Pantetheine 4'-phosphate. ATP + Pantetheine <=> ADP + Pantetheine 4'-phosphate (R02971, EC 2.7.1.33). Catalysed by type I pantothenate kinase: coaA.
  3-Mercaptolactate <=> Mercaptopyruvate. 3-Mercaptolactate + NAD+ <=> Mercaptopyruvate + NADH + H+ (R03104, EC 1.1.1.27). Catalysed by L-lactate dehydrogenase: ldhA, hdhL.
  UDP-N-acetylmuramoyl-L-alanine <=> UDP-N-acetylmuramate. ATP + UDP-N-acetylmuramate + L-Alanine <=> ADP + Orthophosphate + UDP-N-acetylmuramoyl-L-alanine (R03193, EC 6.3.2.8). Catalysed by UDP-N-acetylmuramate--alanine ligase: murC (NCTC11169_01377).
  O-Acetyl-L-homoserine <=> L-Cystathionine. O-Acetyl-L-homoserine + L-Cysteine <=> L-Cystathionine + Acetate (R03217, EC 2.5.1.48). Catalysed by cystathionine gamma-synthase: metB.
  2-Carboxy-2,5-dihydro-5-oxofuran-2-acetate <=> 2-Oxo-2,3-dihydrofuran-5-acetate. 2-Carboxy-2,5-dihydro-5-oxofuran-2-acetate <=> 2-Oxo-2,3-dihydrofuran-5-acetate + CO2 (R03470, EC 4.1.1.44). Catalysed by 4-carboxymuconolactone decarboxylase: NCTC11169_00777.
  Carbamate <=> Carbamoyl phosphate. ATP + Carbamate <=> ADP + Carbamoyl phosphate (R01395, EC 2.7.2.2, 6.3.5.5). Catalysed by carbamate kinase: arcC; carbamoyl-phosphate synthase large subunit: carB; carbamoyl-phosphate synthase small subunit: carA.
  L-Selenocysteine <=> L-Alanine + Hydrogen selenide. L-Selenocysteine + Reduced acceptor <=> Hydrogen selenide + L-Alanine + Acceptor (R03599, EC 4.4.1.16). Catalysed by cysteine desulfurase / selenocysteine lyase: sufS (NCTC11169_00340).
  Phylloquinone <=> Phylloquinol. Phylloquinone + NADH + H+ <=> Phylloquinol + NAD+ (R03816, EC 1.6.5.2). Catalysed by NAD(P)H dehydrogenase (quinone): qorB_1, qorB_2.
  Glutaminyl-tRNA <=> L-Glutamyl-tRNA(Gln). Glutaminyl-tRNA + L-Glutamate + Orthophosphate + ADP <=> L-Glutamyl-tRNA(Gln) + L-Glutamine + ATP + H2O (R03905, EC 6.3.5.7). Catalysed by aspartyl-tRNA(Asn)/glutamyl-tRNA(Gln) amidotransferase subunit A: gatA (NCTC11169_01447); aspartyl-tRNA(Asn)/glutamyl-tRNA(Gln) amidotransferase subunit B: gatB (NCTC11169_01446); aspartyl-tRNA(Asn)/glutamyl-tRNA(Gln) amidotransferase subunit C: gatC_2 (NCTC11169_01448).
  L-Glutamyl-tRNA(Gln) <=> L-Glutamate. ATP + L-Glutamate + tRNA(Gln) <=> AMP + Diphosphate + L-Glutamyl-tRNA(Gln) (R03651, EC 6.1.1.24). Catalysed by nondiscriminating glutamyl-tRNA synthetase: gltX.
  L-Selenocysteine <=> L-Selenocystathionine. O-Phosphorylhomoserine + L-Selenocysteine <=> L-Selenocystathionine + Orthophosphate (R04944, EC 2.5.1.48). Catalysed by cystathionine gamma-synthase: metB.
  L-Selenocystathionine <=> Selenohomocysteine. L-Selenocystathionine + H2O <=> Selenohomocysteine + Ammonia + Pyruvate (R04941, EC 4.4.1.13). Catalysed by cysteine-S-conjugate beta-lyase: lcd.
  Selenohomocysteine <=> L-Selenomethionine. Selenohomocysteine + 5-Methyltetrahydropteroyltri-L-glutamate <=> L-Selenomethionine + Tetrahydropteroyltri-L-glutamate (R09365, EC 2.1.1.14). Catalysed by 5-methyltetrahydropteroyltriglutamate--homocysteine methyltransferase: metE.
  L-Selenomethionine <=> Selenomethionyl-tRNA(Met). ATP + L-Selenomethionine + tRNA(Met) <=> AMP + Diphosphate + Selenomethionyl-tRNA(Met) (R04773, EC 6.1.1.10). Catalysed by methionyl-tRNA synthetase: metG_1 (NCTC11169_00464).
  L-Selenocysteine <=> L-Selenocystathionine. O-Succinyl-L-homoserine + L-Selenocysteine <=> L-Selenocystathionine + Succinate (R04946, EC 2.5.1.48). Catalysed by cystathionine gamma-synthase: metB.
  trans-3-Chloroallyl aldehyde <=> trans-3-Chloro-2-propene-1-ol. trans-3-Chloro-2-propene-1-ol + NAD+ <=> trans-3-Chloroallyl aldehyde + NADH + H+ (R05233, EC 1.1.1.1). Catalysed by acetaldehyde dehydrogenase / alcohol dehydrogenase: adhE.
  cis-3-Chloroallyl aldehyde <=> cis-3-Chloro-2-propene-1-ol. cis-3-Chloro-2-propene-1-ol + NAD+ <=> cis-3-Chloroallyl aldehyde + NADH + H+ (R05234, EC 1.1.1.1). Catalysed by acetaldehyde dehydrogenase / alcohol dehydrogenase: adhE.
  4-Chlorocatechol <=> 5-Chloro-2-hydroxymuconic semialdehyde. 4-Chlorocatechol + Oxygen <=> 5-Chloro-2-hydroxymuconic semialdehyde (R05406, EC 1.13.11.2). Catalysed by catechol 2,3-dioxygenase: catE.
  (R)-Lipoate <=> Lipoyl-AMP. ATP + (R)-Lipoate <=> Diphosphate + Lipoyl-AMP (R07770, EC 6.3.1.20). Catalysed by lipoate---protein ligase: lplA.
  N-Acetyl-D-galactosamine <=> N-Acetyl-D-galactosamine 6-phosphate. N-Acetyl-D-galactosamine + Protein N(pi)-phospho-L-histidine <=> N-Acetyl-D-galactosamine 6-phosphate + Protein histidine (R08366, EC 2.7.1.-). Catalysed by N-acetylgalactosamine PTS system EIIA component: manX_2 (NCTC11169_00225).
  D-Galactosamine <=> D-Galactosamine 6-phosphate. D-Galactosamine + Protein N(pi)-phospho-L-histidine <=> D-Galactosamine 6-phosphate + Protein histidine (R08367, EC 2.7.1.-). Catalysed by N-acetylgalactosamine PTS system EIIA component: manX_2.
  Maltose 6'-phosphate <=> Maltose. Maltose 6'-phosphate + H2O <=> Maltose + Orthophosphate (R10486, EC 3.1.3.90). Catalysed by maltose 6'-phosphate phosphatase: rgfB (NCTC11169_01387).
  Propane-1,2-diol <=> Hydroxyacetone. Propane-1,2-diol + NAD+ <=> Hydroxyacetone + NADH + H+ (R10717, EC 1.1.1.6). Catalysed by glycerol dehydrogenase: gldA.
  L-Allothreonine <=> L-2-Amino-3-oxobutanoic acid. L-Allothreonine + NADP+ <=> L-2-Amino-3-oxobutanoic acid + NADPH + H+ (R10851, EC 1.1.1.381). Catalysed by 3-hydroxy acid dehydrogenase / malonic semialdehyde reductase: ydfG_2.
  (S)-2-Aminobutanoate <=> 2-Oxobutanoate. (S)-2-Aminobutanoate + 2-Oxoglutarate <=> 2-Oxobutanoate + L-Glutamate (R10991, EC 2.6.1.42). Catalysed by branched-chain amino acid aminotransferase: ilvE.
  (R)-Lipoate <=> Enzyme N6-(lipoyl)lysine. ATP + (R)-Lipoate + [Lipoyl-carrier protein]-L-lysine <=> Protein N6-(lipoyl)lysine + AMP + Diphosphate (R11143, EC 6.3.1.20). Catalysed by lipoate---protein ligase: lplA.
  Acyl-[acyl-carrier protein] <=> Acyl phosphate. Acyl-[acyl-carrier protein] + Orthophosphate <=> Acyl phosphate + Acyl-carrier protein (R12240, EC 2.3.1.274). Catalysed by phosphate acyltransferase: plsX (NCTC11169_00044).
  (R)-Lipoate <=> Lipoylprotein. ATP + (R)-Lipoate + Glycine cleavage system H <=> Lipoylprotein + AMP + Diphosphate (R12433, EC 6.3.1.20). Catalysed by lipoate---protein ligase: lplA.
  Dihydrolipoate <=> Dihydrolipoyl-AMP. ATP + Dihydrolipoate <=> Dihydrolipoyl-AMP + Diphosphate (R12434). Catalysed by lipoate---protein ligase: lplA.
  Acyl-[acyl-carrier protein] + Malonyl-[acyl-carrier protein] <=> 3-Oxoacyl-[acyl-carrier protein] + CO2 + Acyl-carrier protein (R02768, EC 2.3.1.179). Catalysed by 3-oxoacyl-[acyl-carrier-protein] synthase II: fabF.

Other genes on the map
  pbp2b (NCTC11169_01309): putative penicillin binding protein 2B [K00687]
  NCTC11169_00094: Uncharacterised protein [K02107]
  atpB (NCTC11169_00593): ATP synthase subunit [K02108]
  atpF (NCTC11169_00594): proton-translocating ATPase b subunit [K02109]
  atpE (NCTC11169_00592): ATP synthase subunit [K02110]
  atpA (NCTC11169_00596): ATP synthase subunit alpha [K02111; EC 7.1.2.2, 7.2.2.1]
  atpD (NCTC11169_00598): F0F1 ATP synthase subunit beta [K02112; EC 7.1.2.2, 7.2.2.1]
  atpH (NCTC11169_00595): ATP synthase subunit delta [K02113]
  atpC (NCTC11169_00599): ATP synthase subunit epsilon [K02114]
  atpG (NCTC11169_00597): F0F1 ATP synthase subunit gamma [K02115]
  ntpA_1 (NCTC11169_00101): V-type H+-transporting ATPase subunit [K02117; EC 7.1.2.2, 7.2.2.1]
  ntpB (NCTC11169_00102): V-type ATP synthase subunit [K02118]
  ntpC (NCTC11169_00098): V-type sodium ATP synthase subunit [K02119]
  ntpD (NCTC11169_00103): V-type ATP synthase subunit [K02120]
  ntpE (NCTC11169_00097): V-type H+-transporting ATPase subunit E [K02121]
  ntpF (NCTC11169_00099): V-type ATP synthase subunit F [K02122]
  ntpI (NCTC11169_00095): V-type H+-transporting ATPase subunit I [K02123]
  ntpK (NCTC11169_00096): V-type H+-transporting ATPase subunit K [K02124]
  nagB (NCTC11169_00524): putative glucosamine-6-phosphate isomerase [K02564; EC 3.5.99.6]
  pbpD (NCTC11169_00184): putative penicillin binding protein IIB [K03693]
  pbp1a (NCTC11169_00352): penicillin binding protein 1A [K05366; EC 2.4.99.28, 3.4.16.4]
  dacA (NCTC11169_00342): penicillin-binding protein 3 [K07258; EC 3.4.16.4]
  NCTC11169_01253: serine-type D-Ala-D-Ala carboxypeptidase [K07260; EC 3.4.17.14]
  strH (NCTC11169_01642): surface antigen [K07260; EC 3.4.17.14]
  ponA (NCTC11169_00122): penicillin-binding protein [K12555; EC 2.4.99.28, 3.4.16.4]
  pbp2X (NCTC11169_00314): penicillin-binding protein 2/putative cell division protein FtsI [K12556]

This pathway is Metabolic pathways - Streptococcus milleri.
KEGG pathway smie01100

Modules complete in this genome
  Cysteine biosynthesis, serine => cysteine (M00021)
  C10-C20 isoprenoid biosynthesis, bacteria (M00364)
  De novo purine biosynthesis, PRPP + glutamine => IMP (M00048)
  Adenine ribonucleotide biosynthesis, IMP => ADP,ATP (M00049)
  Guanine ribonucleotide biosynthesis, IMP => GDP,GTP (M00050)
  Pyrimidine ribonucleotide biosynthesis, UMP => UDP/UTP,CDP/CTP (M00052)
  Deoxyribonucleotide biosynthesis, ADP/GDP/CDP/UDP => dATP/dGTP/dCTP/dUTP (M00053)
  C1-unit interconversion, prokaryotes (M00140)
  Citrate cycle, first carbon oxidation, oxaloacetate => 2-oxoglutarate (M00010)
  Glycolysis, core module involving three-carbon compounds (M00002)
  Gluconeogenesis, oxaloacetate => fructose-6P (M00003)
  PRPP biosynthesis, ribose-5P => PRPP (M00005)
  Pentose phosphate pathway, oxidative phase, glucose-6P => ribulose-5P (M00006)
  Glycolysis (Embden-Meyerhof pathway), glucose => pyruvate (M00001)
  Proline biosynthesis, glutamate => proline (M00015)
  Methionine biosynthesis, aspartate => homoserine => methionine (M00017)
  Threonine biosynthesis, aspartate => homoserine => threonine (M00018)
  Coenzyme A biosynthesis, pantothenate => CoA (M00120)
  UDP-Glc biosynthesis, Glc => UDP-Glc (M00549)
  Galactose degradation, Leloir pathway, galactose => alpha-D-glucose-1P (M00632)
  UDP-Gal biosynthesis, Gal => UDP-Gal (M00554)
  F-type ATPase, prokaryotes and chloroplasts (M00157)
  V/A-type ATPase, prokaryotes (M00159)
  Phosphate acetyltransferase-acetate kinase pathway, acetyl-CoA => acetate (M00579)
  Fatty acid biosynthesis, initiation (M00082)
  Fatty acid biosynthesis, elongation (M00083)
  Pyruvate oxidation, pyruvate => acetyl-CoA (M00307)
  Glycogen degradation, glycogen => glucose-6P (M00855)
  dTDP-L-Rha biosynthesis, Glc-1P => dTDP-L-Rha (M00793)
  Glycogen biosynthesis, glucose-1P => glycogen/starch (M00854)
  Pyrimidine deoxyribonucleotide biosynthesis, UDP => dTTP (M00938)
  UDP-GlcNAc biosynthesis, prokaryotes, Fru-6P => UDP-GlcNAc (M00909)
  UDP-MurNAc biosynthesis, Fru-6P => UDP-MurNAc (M00995)
  UDP-Galf biosynthesis, UDP-Glc => UDP-Galf (M01004)
